Pathway: Ribosome biogenesis in eukaryotes - Halomonas sp. A3H3
KEGG pathway haah03008
Organism: Halomonas sp. A3H3 (Prokaryotes > Bacteria > other Gammaproteobacteria > Halomonas)
Genes are placed on KEGG's reference pathway by orthology. The organism may not use every step.
Only part of this genome's gene assignments is listed here.
Class: Genetic Information Processing > Translation

[Genes]
rnc (HALA3H3_940011): ribonuclease III [K03685; EC 3.1.26.3]
HALA3H3_700016: conserved hypothetical protein [K07178; EC 2.7.11.1]
orn (HALA3H3_950135): oligoribonuclease [K13288; EC 3.1.-.-]
